One subsystem of Achromobacter xylosoxidans GCA_016403305.1 (cristalzucsd/Achromobacter_xylosoxidans), a genome-scale metabolic model of Achromobacter xylosoxidans: 43 reactions and 42 genes.
The model file names no subsystems; reactions are grouped by the subsystem or pathway that their identifiers have in BiGG, VMH, KEGG or MetaCyc, so a group may be only a fragment of its pathway.

1. Acyl-CoA dehydrogenase (octadecanoyl-CoA)
   Stearoyl-CoA (n-C18:0CoA) + Flavin adenine dinucleotide oxidized <-> Flavin adenine dinucleotide reduced + Trans-Octadec-2-enoyl-CoA  (cytoplasm)
   Genes: G_QQE59719__46__1

2. 3-hydroxyacyl-CoA dehydratase (3-hydroxyoctadecanoyl-CoA), EC 4.2.1.134, 4.2.1.17
   (S)-3-Hydroxyoctadecanoyl-CoA <-> Trans-Octadec-2-enoyl-CoA + H2O  (cytoplasm)
   Genes: G_QQE55852__46__1 or G_QQE55853__46__1 or G_QQE56004__46__1 or G_QQE56337__46__1 or G_QQE56352__46__1 or G_QQE57879__46__1 or G_QQE58395__46__1 or G_QQE58857__46__1 or G_QQE59141__46__1 or G_QQE59721__46__1 or G_QQE59738__46__1 or G_QQE60138__46__1

3. 3-cis-2-trans-enoyl-CoA isomerase, EC 5.3.3.8
   Octadecenoyl-CoA (n-C18:1CoA) <-> Trans-Octadec-2-enoyl-CoA  (cytoplasm)
   Genes: G_QQE59721__46__1

4. Acyl-CoA dehydrogenase (dodecanoyl-CoA), EC 1.3.99.3, 1.3.99.-, 1.3.3.6, 1.3.8.8, 1.3.8.7
   Dodecanoyl-CoA (n-C12:0CoA) + Flavin adenine dinucleotide oxidized <-> Flavin adenine dinucleotide reduced + Trans-Dodec-2-enoyl-CoA  (cytoplasm)
   Genes: G_QQE56350__46__1 or G_QQE58859__46__1 or G_QQE59965__46__1

5. 3-hydroxyacyl-CoA dehydratase (3-hydroxydodecanoyl-CoA), EC 4.2.1.17, 4.2.1.74
   (S)-3-Hydroxydodecanoyl-CoA <-> H2O + Trans-Dodec-2-enoyl-CoA  (cytoplasm)
   Genes: G_QQE55852__46__1 or G_QQE55853__46__1 or G_QQE56004__46__1 or G_QQE56337__46__1 or G_QQE56352__46__1 or G_QQE57879__46__1 or G_QQE58395__46__1 or G_QQE58857__46__1 or G_QQE59141__46__1 or G_QQE59721__46__1 or G_QQE59738__46__1 or G_QQE60138__46__1

6. Acyl-CoA dehydrogenase (octanoyl-CoA), EC 1.3.99.3, 1.3.99.-, 1.3.3.6, 1.3.8.8, 1.3.8.7
   Octanoyl-CoA (n-C8:0CoA) + Flavin adenine dinucleotide oxidized <-> Flavin adenine dinucleotide reduced + Trans-Oct-2-enoyl-CoA  (cytoplasm)
   Genes: G_QQE56350__46__1 or G_QQE58859__46__1 or G_QQE59965__46__1

7. 3-hydroxyacyl-CoA dehydratase (3-hydroxyoctanoyl-CoA), EC 4.2.1.17, 4.2.1.74
   (S)-3-Hydroxyoctanoyl-CoA <-> H2O + Trans-Oct-2-enoyl-CoA  (cytoplasm)
   Genes: G_QQE55852__46__1 or G_QQE55853__46__1 or G_QQE55853__46__1 or G_QQE56004__46__1 or G_QQE56004__46__1 or G_QQE56004__46__1 or G_QQE57879__46__1 or G_QQE57879__46__1 or G_QQE58857__46__1 or G_QQE59721__46__1 or G_QQE59723__46__1 or G_QQE59738__46__1 or G_QQE60138__46__1

8. Acyl-CoA dehydrogenase (hexanoyl-CoA), EC 1.3.99.3
   Hexanoyl-CoA (n-C6:0CoA) + Flavin adenine dinucleotide oxidized <-> Flavin adenine dinucleotide reduced + Trans-Hex-2-enoyl-CoA  (cytoplasm)
   Genes: G_QQE59719__46__1

9. 3-hydroxyacyl-CoA dehydratase (3-hydroxyhexanoyl-CoA), EC 4.2.1.17, 4.2.1.74
   (S)-3-Hydroxyhexanoyl-CoA <-> Trans-Hex-2-enoyl-CoA + H2O  (cytoplasm)
   Genes: G_QQE55852__46__1 or G_QQE55853__46__1 or G_QQE55853__46__1 or G_QQE56004__46__1 or G_QQE56004__46__1 or G_QQE56004__46__1 or G_QQE57879__46__1 or G_QQE57879__46__1 or G_QQE58857__46__1 or G_QQE59721__46__1 or G_QQE59723__46__1 or G_QQE59738__46__1 or G_QQE60138__46__1

10. Acyl-CoA dehydrogenase (decanoyl-CoA), EC 1.3.99.3
   Decanoyl-CoA (n-C10:0CoA) + Flavin adenine dinucleotide oxidized <-> Flavin adenine dinucleotide reduced + Trans-Dec-2-enoyl-CoA  (cytoplasm)
   Genes: G_QQE59719__46__1

11. 3-hydroxyacyl-CoA dehydratase (3-hydroxydecanoyl-CoA), EC 4.2.1.17, 4.2.1.74
   (S)-3-Hydroxydecanoyl-CoA <-> Trans-Dec-2-enoyl-CoA + H2O  (cytoplasm)

12. Acyl-CoA dehydrogenase (tetradecanoyl-CoA), EC 1.3.99.3, 1.3.8.9, 1.3.99.-, 1.3.3.6, 1.3.8.8, 1.3.8.7
   Tetradecanoyl-CoA (n-C14:0CoA) + Flavin adenine dinucleotide oxidized <-> Flavin adenine dinucleotide reduced + Trans-Tetradec-2-enoyl-CoA  (cytoplasm)
   Genes: G_QQE56350__46__1 or G_QQE58859__46__1 or G_QQE59965__46__1

13. 3-hydroxyacyl-CoA dehydratase (3-hydroxytetradecanoyl-CoA), EC 4.2.1.17, 4.2.1.74
   (S)-3-Hydroxytetradecanoyl-CoA <-> H2O + Trans-Tetradec-2-enoyl-CoA  (cytoplasm)

14. 3-cis-2-trans-enoyl-CoA isomerase, EC 5.3.3.8
   Tetradecenoyl-CoA (n-C14:1CoA) <-> Trans-Tetradec-2-enoyl-CoA  (cytoplasm)
   Genes: G_QQE59721__46__1

15. 3-hydroxyacyl-CoA dehydrogenase (3-oxooctadecanoyl-CoA), peroxisomal, EC 1.1.1.35
   H+ + 3-Oxooctadecanoyl-CoA + Nicotinamide adenine dinucleotide - reduced <-> (S)-3-Hydroxyoctadecanoyl-CoA + Nicotinamide adenine dinucleotide  (cytoplasm)
   Genes: G_QQE55858__46__1 or G_QQE57867__46__1 or G_QQE59723__46__1 or G_QQE60006__46__1

16. Acetyl-CoA acyltransferase (hexadecanoyl-CoA), (r)
   3-Oxooctadecanoyl-CoA + Coenzyme A <-> Acetyl-CoA + Palmitoyl-CoA (n-C16:0CoA)  (cytoplasm)
   Genes: G_QQE59720__46__1 or G_QQE59307__46__1

17. Acetyl-CoA carboxylase, EC 6.4.1.2
   Acetyl-CoA + ATP + Bicarbonate -> H+ + ADP + Phosphate + Malonyl CoA  (cytoplasm)
   Genes: (G_QQE56808__46__1 and G_QQE59771__46__1) or G_QQE56049__46__1 or G_QQE55655__46__1

18. Malonyl-CoA-ACP transacylase, EC 2.3.1.85, 2.3.1.86, 2.3.1.0, 2.3.1.39, 2.3.1.-
   Malonyl CoA + Acyl carrier protein <-> Malonyl-[acyl-carrier protein] + Coenzyme A  (cytoplasm)
   Genes: G_QQE56821__46__1

19. Beta-ketoacyl-ACP synthase, EC 2.3.1.180, 2.3.1.85, 2.3.1.86, 2.3.1.179, 2.3.1.-, 2.3.1.41
   H+ + Acetyl-ACP + Malonyl-[acyl-carrier protein] -> Acetoacetyl-ACP + CO2 + Acyl carrier protein  (cytoplasm)
   Genes: G_QQE56823__46__1

20. Acetyl-CoA ACP transacylase, EC 2.3.1.180, 2.3.1.85, 2.3.1.86, 2.3.1.179, 2.3.1.-, 2.3.1.38, 2.3.1.41
   Acetyl-CoA + Acyl carrier protein <-> Acetyl-ACP + Coenzyme A  (cytoplasm)
   Genes: G_QQE56823__46__1 or G_QQE56820__46__1 or G_QQE57756__46__1

21. Malonyl-ACP decarboxylase, EC 4.1.1.87
   H+ + Malonyl-[acyl-carrier protein] -> Acetyl-ACP + CO2  (cytoplasm)
   Genes: G_QQE56823__46__1

22. Beta-ketoacyl-ACP synthase (2), EC 2.3.1.180
   H+ + Acetyl-CoA + Malonyl-[acyl-carrier protein] -> Acetoacetyl-ACP + Coenzyme A + CO2  (cytoplasm)
   Genes: G_QQE56820__46__1

23. Acetyl-CoA C-acyltransferase (tetradecanoyl-CoA) (r), EC 2.3.1.9, 2.3.1.16, 2.3.1.155
   Acetyl-CoA + Tetradecanoyl-CoA (n-C14:0CoA) <-> 3-Oxohexadecanoyl-CoA + Coenzyme A  (cytoplasm)
   Genes: G_QQE55561__46__1 or G_QQE57906__46__1 or G_QQE58858__46__1 or G_QQE59136__46__1 or G_QQE59469__46__1 or G_QQE59475__46__1 or G_QQE59720__46__1 or G_QQE59724__46__1 or G_QQE59964__46__1 or G_QQE59307__46__1

24. 3-hydroxyacyl-CoA dehydrogenase (3-oxohexadecanoyl-CoA), EC 1.1.1.35, 1.1.1.211
   3-Oxohexadecanoyl-CoA + H+ + Nicotinamide adenine dinucleotide - reduced <-> Nicotinamide adenine dinucleotide + (S)-3-Hydroxyhexadecanoyl-CoA  (cytoplasm)
   Genes: G_QQE55858__46__1 or G_QQE57867__46__1 or G_QQE58857__46__1 or G_QQE58857__46__1 or G_QQE59723__46__1 or G_QQE60006__46__1

25. 3-hydroxyacyl-CoA dehydratase (3-hydroxyhexadecanoyl-CoA), EC 4.2.1.17, 4.2.1.74
   (S)-3-Hydroxyhexadecanoyl-CoA <-> H2O + Trans-Hexadec-2-enoyl-CoA  (cytoplasm)
   Genes: G_QQE59721__46__1

26. Acyl-CoA dehydrogenase (hexadecanoyl-CoA), EC 1.3.99.3, 1.3.8.9, 1.3.99.-, 1.3.3.6, 1.3.8.8, 1.3.8.7
   Palmitoyl-CoA (n-C16:0CoA) + Flavin adenine dinucleotide oxidized <-> Flavin adenine dinucleotide reduced + Trans-Hexadec-2-enoyl-CoA  (cytoplasm)
   Genes: G_QQE56350__46__1 or G_QQE58859__46__1 or G_QQE59965__46__1

27. 3-cis-2-trans-enoyl-CoA isomerase, EC 5.3.3.8
   Hexadecenoyl-CoA (n-C16:1CoA) <-> Trans-Hexadec-2-enoyl-CoA  (cytoplasm)
   Genes: G_QQE59721__46__1

28. Acetyl-CoA C-acyltransferase (butanoyl-CoA) (r), EC 2.3.1.9, 2.3.1.16
   Acetyl-CoA + Butanoyl-CoA <-> 3-Oxohexanoyl-CoA + Coenzyme A  (cytoplasm)
   Genes: G_QQE55561__46__1 or G_QQE57906__46__1 or G_QQE58858__46__1 or G_QQE59136__46__1 or G_QQE59469__46__1 or G_QQE59475__46__1 or G_QQE59720__46__1 or G_QQE59724__46__1 or G_QQE59964__46__1 or G_QQE59307__46__1

29. 3-hydroxyacyl-CoA dehydrogenase (3-oxohexanoyl-CoA), EC 1.1.1.35, 1.1.1.211
   H+ + 3-Oxohexanoyl-CoA + Nicotinamide adenine dinucleotide - reduced <-> Nicotinamide adenine dinucleotide + (S)-3-Hydroxyhexanoyl-CoA  (cytoplasm)
   Genes: G_QQE55858__46__1 or G_QQE57867__46__1 or G_QQE59723__46__1 or G_QQE60006__46__1

30. Acetyl-CoA C-acyltransferase (hexanoyl-CoA) (r), EC 2.3.1.9
   Acetyl-CoA + Hexanoyl-CoA (n-C6:0CoA) <-> 3-Oxooctanoyl-CoA + Coenzyme A  (cytoplasm)
   Genes: G_QQE59307__46__1

31. 3-hydroxyacyl-CoA dehydrogenase (3-oxooctanoyl-CoA), EC 1.1.1.35, 1.1.1.211
   H+ + 3-Oxooctanoyl-CoA + Nicotinamide adenine dinucleotide - reduced <-> Nicotinamide adenine dinucleotide + (S)-3-Hydroxyoctanoyl-CoA  (cytoplasm)
   Genes: G_QQE55858__46__1 or G_QQE57867__46__1 or G_QQE58857__46__1 or G_QQE59721__46__1 or G_QQE59723__46__1 or G_QQE60006__46__1

32. Acetyl-CoA C-acyltransferase (octanoyl-CoA) (r), EC 2.3.1.9, 2.3.1.16
   Acetyl-CoA + Octanoyl-CoA (n-C8:0CoA) <-> 3-Oxodecanoyl-CoA + Coenzyme A  (cytoplasm)
   Genes: G_QQE55561__46__1 or G_QQE57906__46__1 or G_QQE58858__46__1 or G_QQE59136__46__1 or G_QQE59469__46__1 or G_QQE59475__46__1 or G_QQE59720__46__1 or G_QQE59724__46__1 or G_QQE59964__46__1 or G_QQE59307__46__1

33. 3-hydroxyacyl-CoA dehydrogenase (3-oxodecanoyl-CoA), EC 1.1.1.35, 1.1.1.211
   H+ + 3-Oxodecanoyl-CoA + Nicotinamide adenine dinucleotide - reduced <-> Nicotinamide adenine dinucleotide + (S)-3-Hydroxydecanoyl-CoA  (cytoplasm)
   Genes: G_QQE55858__46__1 or G_QQE57867__46__1 or G_QQE58857__46__1 or G_QQE58857__46__1 or G_QQE59723__46__1 or G_QQE60006__46__1

34. Acetyl-CoA C-acyltransferase (decanoyl-CoA) (r), EC 2.3.1.9
   Acetyl-CoA + Decanoyl-CoA (n-C10:0CoA) <-> 3-Oxododecanoyl-CoA + Coenzyme A  (cytoplasm)
   Genes: G_QQE59307__46__1

35. 3-hydroxyacyl-CoA dehydrogenase (3-oxododecanoyl-CoA), EC 1.1.1.35, 1.1.1.211
   H+ + 3-Oxododecanoyl-CoA + Nicotinamide adenine dinucleotide - reduced <-> Nicotinamide adenine dinucleotide + (S)-3-Hydroxydodecanoyl-CoA  (cytoplasm)
   Genes: G_QQE55858__46__1 or G_QQE57867__46__1 or G_QQE58857__46__1 or G_QQE58857__46__1 or G_QQE59723__46__1 or G_QQE60006__46__1

36. Acetyl-CoA C-acyltransferase (dodecanoyl-CoA) (r), EC 2.3.1.9, 2.3.1.16
   Acetyl-CoA + Dodecanoyl-CoA (n-C12:0CoA) <-> 3-Oxotetradecanoyl-CoA + Coenzyme A  (cytoplasm)
   Genes: G_QQE55561__46__1 or G_QQE57906__46__1 or G_QQE58858__46__1 or G_QQE59136__46__1 or G_QQE59469__46__1 or G_QQE59475__46__1 or G_QQE59720__46__1 or G_QQE59724__46__1 or G_QQE59964__46__1 or G_QQE59307__46__1

37. 3-hydroxyacyl-CoA dehydrogenase (3-oxotetradecanoyl-CoA), EC 1.1.1.35, 1.1.1.211
   H+ + 3-Oxotetradecanoyl-CoA + Nicotinamide adenine dinucleotide - reduced <-> Nicotinamide adenine dinucleotide + (S)-3-Hydroxytetradecanoyl-CoA  (cytoplasm)
   Genes: G_QQE55858__46__1 or G_QQE57867__46__1 or G_QQE58857__46__1 or G_QQE58857__46__1 or G_QQE59723__46__1 or G_QQE60006__46__1

38. Acetyl-CoA C-acetyltransferase, EC 2.3.1.9
   2 Acetyl-CoA <-> Acetoacetyl-CoA + Coenzyme A  (cytoplasm)
   Genes: G_QQE59307__46__1

39. 3-hydroxyacyl-CoA dehydrogenase (acetoacetyl-CoA), EC 1.1.1.35
   H+ + Acetoacetyl-CoA + Nicotinamide adenine dinucleotide - reduced <-> (S)-3-Hydroxybutanoyl-CoA + Nicotinamide adenine dinucleotide  (cytoplasm)
   Genes: G_QQE55858__46__1 or G_QQE57867__46__1 or G_QQE59723__46__1 or G_QQE60006__46__1 or G_QQE58857__46__1 or G_QQE59319__46__1 or G_QQE59721__46__1

40. 3-hydroxyacyl-CoA dehydratase (3-hydroxybutanoyl-CoA), EC 4.2.1.150, 4.2.1.17, 4.2.1.55
   (S)-3-Hydroxybutanoyl-CoA <-> H2O + Crotonoyl-CoA  (cytoplasm)
   Genes: G_QQE55852__46__1 or G_QQE55853__46__1 or G_QQE55853__46__1 or G_QQE56004__46__1 or G_QQE56004__46__1 or G_QQE56004__46__1 or G_QQE57879__46__1 or G_QQE57879__46__1 or G_QQE58857__46__1 or G_QQE59721__46__1 or G_QQE59723__46__1 or G_QQE59738__46__1 or G_QQE60138__46__1

41. Acyl-CoA dehydrogenase (butanoyl-CoA)
   Flavin adenine dinucleotide reduced + Crotonoyl-CoA -> Butanoyl-CoA + Flavin adenine dinucleotide oxidized  (cytoplasm)
   Genes: G_QQE58186__46__1

42. Acyl-CoA dehydrogenase (butanoyl-CoA), EC 1.3.99.3, 1.3.8.1, 1.3.99.-, 1.3.3.6, 1.3.8.7
   Butanoyl-CoA + Flavin adenine dinucleotide oxidized -> Flavin adenine dinucleotide reduced + Crotonoyl-CoA  (cytoplasm)
   Genes: G_QQE58186__46__1 or G_QQE59966__46__1

43. Acetyl-CoA:oxalate CoA-transferase
   Acetyl-CoA + Oxalate <-> Acetate + Oxalyl-CoA  (cytoplasm)
   Genes: G_QQE55857__46__1

Genes: G_QQE56808__46__1, G_QQE59771__46__1, G_QQE56049__46__1, G_QQE55655__46__1, G_QQE56823__46__1, G_QQE55858__46__1, G_QQE57867__46__1, G_QQE58857__46__1, G_QQE59723__46__1, G_QQE60006__46__1, G_QQE55852__46__1, G_QQE55853__46__1, G_QQE56004__46__1, G_QQE57879__46__1, G_QQE59721__46__1, G_QQE59738__46__1, G_QQE60138__46__1, G_QQE56821__46__1, G_QQE56820__46__1, G_QQE57756__46__1, G_QQE55561__46__1, G_QQE57906__46__1, G_QQE58858__46__1, G_QQE59136__46__1, G_QQE59469__46__1, G_QQE59475__46__1, G_QQE59720__46__1, G_QQE59724__46__1, G_QQE59964__46__1, G_QQE59307__46__1, G_QQE56337__46__1, G_QQE56352__46__1, G_QQE58395__46__1, G_QQE59141__46__1, G_QQE59319__46__1, G_QQE56350__46__1, G_QQE58859__46__1, G_QQE59965__46__1, G_QQE59719__46__1, G_QQE58186__46__1, G_QQE59966__46__1, G_QQE55857__46__1

Subsystem: Membrane Lipid Metabolism